One subsystem of S68_minglc_871_04-11-2021 (andreas-wagner-uzh/community-assembly-2022), a genome-scale metabolic model of an organism or community that the file does not name: 3 reactions.
The model file names no subsystems; reactions are grouped by the subsystem or pathway that their identifiers have in BiGG, VMH, KEGG or MetaCyc, so a group may be only a fragment of its pathway.

1. rxn04782
   3-Oxopropanoate -> CO2 + Acetaldehyde  (cytosol)

2. rxn03744
   NADH + O2 + H+ + Ethylene -> H2O + NAD + Ethylene oxide  (cytosol)

3. rxn03653
   NAD + CoA + Ethylene oxide -> NADH + Acetyl-CoA + H+  (cytosol)

Subsystem: Chloroalkane and chloroalkene degradation